Cardiolipin Biosynthesis CL(i-13:0/14:0/i-16:0/i-18:0) (SMP0310699, PW316356)

Organism: Mus musculus
Category: Metabolite Pathway / Metabolic
Propagated by homology from PW233304

Description:
Cardiolipin (CL) is an important component of the inner mitochondrial membrane where it constitutes about 20% of the total lipid composition. It is essential for the optimal function of numerous enzymes that are involved in mitochondrial energy metabolism (Wikipedia). Cardiolipin biosynthesis occurs mainly in the mitochondria, but there also exists an alternative synthesis route for CDP-diacylglycerol that takes place in the endoplasmic reticulum. This second route may supplement this pathway. All membrane-localized enzymes are coloured dark green in the image. First, dihydroxyacetone phosphate (or glycerone phosphate) from glycolysis is used by the cytosolic enzyme glycerol-3-phosphate dehydrogenase [NAD(+)] to synthesize sn-glycerol 3-phosphate. Second, the mitochondrial outer membrane enzyme glycerol-3-phosphate acyltransferase esterifies an acyl-group to the sn-1 position of sn-glycerol 3-phosphate to form 1-acyl-sn-glycerol 3-phosphate (lysophosphatidic acid or LPA). Third, the enzyme 1-acyl-sn-glycerol-3-phosphate acyltransferase converts LPA into phosphatidic acid (PA or 1,2-diacyl-sn-glycerol 3-phosphate) by esterifying an acyl-group to the sn-2 position of the glycerol backbone. PA is then transferred to the inner mitochondrial membrane to continue cardiolipin synthesis. Fourth, magnesium-dependent phosphatidate cytidylyltransferase catalyzes the conversion of PA into CDP-diacylglycerol. Fifth, CDP-diacylglycerol--glycerol-3-phosphate 3-phosphatidyltransferase synthesizes phosphatidylglycerophosphate (PGP). Sixth, phosphatidylglycerophosphatase and protein-tyrosine phosphatase dephosphorylates PGP to form phosphatidylglycerol (PG). Last, cardiolipin synthase catalyzes the synthesis of cardiolipin by transferring a phosphatidyl group from a second CDP-diacylglycerol to PG. It requires a divalent metal cation cofactor.

Proteins:
Glycerol-3-phosphate dehydrogenase [NAD(+)], cytoplasmic (Gpd1, P13707); Glycerol-3-phosphate dehydrogenase [NAD(+)], cytoplasmic (Gpd1, Q5DTS5); 1-Acyl-sn-glycerol-3-phosphate acyltransferase epsilon (Agpat5, Q9D1E8); 1-acyl-sn-glycerol-3-phosphate acyltransferase epsilon (Agpat5, Q8CGN6); Phosphatidate cytidylyltransferase 2 (Cds2, Q99L43); Phosphatidate cytidylyltransferase 2 (Cds2, Q6NSU1); CDP-diacylglycerol--glycerol-3-phosphate 3-phosphatidyltransferase, mitochondrial (Pgs1, Q8BHF7); CDP-diacylglycerol--glycerol-3-phosphate 3-phosphatidyltransferase, mitochondrial (Pgs1, Q8R4R7); Phosphatidylglycerophosphatase and protein-tyrosine phosphatase 1 (Ptpmt1, Q66GT5); Phosphatidylglycerophosphatase and protein-tyrosine phosphatase 1 (Ptpmt1, Q9D622); Glycerol-3-phosphate acyltransferase; Cardiolipin synthase

Genes in the diagram:
Gpam, Crls1

Metabolites:
CDP-DG(i-16:0/i-18:0); Coenzyme A; Cytidine monophosphate; Cytidine triphosphate; Dihydroxyacetone phosphate; Glycerol 3-phosphate; Hydrogen Ion; Isotridecanoyl-CoA; LysoPA(i-13:0/0:0); NAD; NADH; PG(16:0/16:0); Phosphate; Pyrophosphate; Tetradecanoyl-CoA ; Water

Reactions among these elements:
1. Dihydroxyacetone phosphate + NADH => Glycerol 3-phosphate + NAD; enzyme: Glycerol-3-phosphate dehydrogenase [NAD(+)], cytoplasmic (Gpd1)
2. Isotridecanoyl-CoA + Glycerol 3-phosphate => Coenzyme A + LysoPA(i-13:0/0:0); enzyme: Glycerol-3-phosphate acyltransferase

References:
PMID 3027100, PMID 3755721, PMID 3015943, PMID 1721057, PMID 16682971, PMID 16141072